Lipopolysaccharide biosynthesis in Lactobacillus reuteri mlc3
Subsystem of AGORA2 Lactobacillus reuteri mlc3, a genome-scale metabolic model of Lactobacillus reuteri mlc3, version 2.01. It holds 3 reactions and 5 genes.
Reactions are grouped by the subsystem they have in other AGORA2 strains.

1. Glucosyltransferase IV, reversible (GLCTR4r), EC 2.4.1.-
   hydrogenphosphate + Sucrose <=> D-Fructose + D-Glucose 1-phosphate  (cytoplasm)
   Genes: ECM_RS0109695 or WP_003668877.1
   MetaNetX MNXR79288

2. 3-deoxy-manno-octulosonate cytidylyltransferase (KDOCT2), EC 2.7.7.38
   CTP + 3-Deoxy-D-manno-2-octulosonate => CMP-3-deoxy-D-manno-octulosonate + Diphosphate  (cytoplasm)
   Genes: WP_019251788.1 or ECM_RS0104015
   MetaNetX MNXR69298

3. dTDP-4-dehydrorhamnose reductase, reversible (TDPDRRr), EC 1.1.1.133
   dTDP-4-dehydro-6-deoxy-L-mannose(2-) + proton + Nicotinamide adenine dinucleotide phosphate - reduced <=> dTDP-L-rhamnose + Nicotinamide adenine dinucleotide phosphate  (cytoplasm)
   Genes: ECM_RS0106115 or ECM_RS0106115
   MetaNetX MNXR69950